Path2Models BMID000000140661: Tetracycline biosynthesis
Organism: Acinetobacter baumannii (strain SDF)
1 reaction and 5 genes.
The model assigns no subsystems; reactions are grouped by the KEGG pathway of their KEGG reaction, so a group may be only a fragment of its pathway. Arrows are two-way because the pipeline did not curate directions.

1. Acetyl-CoA:carbon-dioxide ligase (ADP-forming), EC 6.4.1.2
   H(+) + malonyl-CoA(5-) + ADP + phosphate <=> acetyl-CoA(4-) + ATP + bicarbonate  (intracellular)
   Genes: ABSDF0574 or ABSDF2189 or ABSDF2190 or ABSDF2901 or ABSDF2255

Genes: ABSDF0574, ABSDF2189, ABSDF2190, ABSDF2901, ABSDF2255